A KEGG organism pathway
Organism: Sphingorhabdus sp. SMR4y (Prokaryotes > Bacteria > Alphaproteobacteria > Sphingorhabdus)
Derived from the reference map by orthology, which does not show that the pathway is active here.

Reactions:
* UDP-N-acetyl-alpha-D-glucosamine => UDP-N-acetyl-3-(1-carboxyvinyl)-D-glucosamine. Phosphoenolpyruvate + UDP-N-acetyl-alpha-D-glucosamine <=> UDP-N-acetyl-3-(1-carboxyvinyl)-D-glucosamine + Orthophosphate (R00660, EC 2.5.1.7). Catalysed by UDP-N-acetylglucosamine 1-carboxyvinyltransferase: murA (SPHFLASMR4Y_02494).
* UDP-N-acetyl-3-(1-carboxyvinyl)-D-glucosamine => UDP-N-acetylmuramate. UDP-N-acetylmuramate + NAD+ <=> UDP-N-acetyl-3-(1-carboxyvinyl)-D-glucosamine + NADH + H+ (R03191, EC 1.3.1.98). Catalysed by UDP-N-acetylmuramate dehydrogenase: murB (SPHFLASMR4Y_00092).
* UDP-N-acetylmuramate => UDP-N-acetylmuramoyl-L-alanine. ATP + UDP-N-acetylmuramate + L-Alanine <=> ADP + Orthophosphate + UDP-N-acetylmuramoyl-L-alanine (R03193, EC 6.3.2.8). Catalysed by UDP-N-acetylmuramate--alanine ligase: murC (SPHFLASMR4Y_00090), murC (SPHFLASMR4Y_00286).
* UDP-N-acetylmuramoyl-L-alanine => UDP-N-acetylmuramoyl-L-alanyl-D-glutamate. ATP + UDP-N-acetylmuramoyl-L-alanine + D-Glutamate <=> ADP + Orthophosphate + UDP-N-acetylmuramoyl-L-alanyl-D-glutamate (R02783, EC 6.3.2.9). Catalysed by UDP-N-acetylmuramoylalanine--D-glutamate ligase: murC (SPHFLASMR4Y_00087).
* UDP-N-acetylmuramoyl-L-alanyl-gamma-D-glutamyl-L-lysine + D-Alanyl-D-alanine => UDPMurNAc(oyl-L-Ala-D-gamma-Glu-L-Lys-D-Ala-D-Ala). ATP + UDP-N-acetylmuramoyl-L-alanyl-gamma-D-glutamyl-L-lysine + D-Alanyl-D-alanine <=> ADP + Orthophosphate + UDPMurNAc(oyl-L-Ala-D-gamma-Glu-L-Lys-D-Ala-D-Ala) (R04573, EC 6.3.2.10). Catalysed by UDP-N-acetylmuramoyl-tripeptide--D-alanyl-D-alanine ligase: murC (SPHFLASMR4Y_00085).
* UDPMurNAc(oyl-L-Ala-D-gamma-Glu-L-Lys-D-Ala-D-Ala) + di-trans,poly-cis-Undecaprenyl phosphate => MurAc(oyl-L-Ala-D-gamma-Glu-L-Lys-D-Ala-D-Ala)-diphospho-undecaprenol. UDPMurNAc(oyl-L-Ala-D-gamma-Glu-L-Lys-D-Ala-D-Ala) + di-trans,poly-cis-Undecaprenyl phosphate <=> UMP + MurAc(oyl-L-Ala-D-gamma-Glu-L-Lys-D-Ala-D-Ala)-diphospho-undecaprenol (R05629, EC 2.7.8.13). Catalysed by phospho-N-acetylmuramoyl-pentapeptide-transferase: mraY (SPHFLASMR4Y_00086).
* MurAc(oyl-L-Ala-D-gamma-Glu-L-Lys-D-Ala-D-Ala)-diphospho-undecaprenol => Undecaprenyl-diphospho-N-acetylmuramoyl-(N-acetylglucosamine)-L-alanyl-gamma-D-glutamyl-L-lysyl-D-alanyl-D-alanine. MurAc(oyl-L-Ala-D-gamma-Glu-L-Lys-D-Ala-D-Ala)-diphospho-undecaprenol + UDP-N-acetyl-alpha-D-glucosamine <=> Undecaprenyl-diphospho-N-acetylmuramoyl-(N-acetylglucosamine)-L-alanyl-gamma-D-glutamyl-L-lysyl-D-alanyl-D-alanine + UDP (R05662, EC 2.4.1.227). Catalysed by UDP-N-acetylglucosamine--N-acetylmuramyl-(pentapeptide) pyrophosphoryl-undecaprenol N-acetylglucosamine transferase: murG (SPHFLASMR4Y_00089).
* UDP-N-acetylmuramoyl-L-alanyl-D-glutamate => UDP-N-acetylmuramoyl-L-alanyl-gamma-D-glutamyl-meso-2,6-diaminopimelate. ATP + UDP-N-acetylmuramoyl-L-alanyl-D-glutamate + meso-2,6-Diaminoheptanedioate <=> ADP + Orthophosphate + UDP-N-acetylmuramoyl-L-alanyl-gamma-D-glutamyl-meso-2,6-diaminopimelate (R02788, EC 6.3.2.13). Catalysed by UDP-N-acetylmuramoyl-L-alanyl-D-glutamate--2,6-diaminopimelate ligase: murC (SPHFLASMR4Y_00084).
* UDP-N-acetylmuramoyl-L-alanyl-gamma-D-glutamyl-meso-2,6-diaminopimelate + D-Alanyl-D-alanine => UDP-N-acetylmuramoyl-L-alanyl-D-glutamyl-6-carboxy-L-lysyl-D-alanyl-D-alanine. ATP + UDP-N-acetylmuramoyl-L-alanyl-gamma-D-glutamyl-meso-2,6-diaminopimelate + D-Alanyl-D-alanine <=> ADP + Orthophosphate + UDP-N-acetylmuramoyl-L-alanyl-D-glutamyl-6-carboxy-L-lysyl-D-alanyl-D-alanine (R04617, EC 6.3.2.10). Catalysed by UDP-N-acetylmuramoyl-tripeptide--D-alanyl-D-alanine ligase: murC.
* UDP-N-acetylmuramoyl-L-alanyl-D-glutamyl-6-carboxy-L-lysyl-D-alanyl-D-alanine + di-trans,poly-cis-Undecaprenyl phosphate => Undecaprenyl-diphospho-N-acetylmuramoyl-L-alanyl-D-glutamyl-meso-2,6-diaminopimeloyl-D-alanyl-D-alanine. UDP-N-acetylmuramoyl-L-alanyl-D-glutamyl-6-carboxy-L-lysyl-D-alanyl-D-alanine + di-trans,poly-cis-Undecaprenyl phosphate <=> UMP + Undecaprenyl-diphospho-N-acetylmuramoyl-L-alanyl-D-glutamyl-meso-2,6-diaminopimeloyl-D-alanyl-D-alanine (R05630, EC 2.7.8.13). Catalysed by phospho-N-acetylmuramoyl-pentapeptide-transferase: mraY.
* Undecaprenyl-diphospho-N-acetylmuramoyl-L-alanyl-D-glutamyl-meso-2,6-diaminopimeloyl-D-alanyl-D-alanine => Undecaprenyl-diphospho-N-acetylmuramoyl-(N-acetylglucosamine)-L-alanyl-D-glutamyl-meso-2,6-diaminopimeloyl-D-alanyl-D-alanine. Undecaprenyl-diphospho-N-acetylmuramoyl-L-alanyl-D-glutamyl-meso-2,6-diaminopimeloyl-D-alanyl-D-alanine + UDP-N-acetyl-alpha-D-glucosamine <=> Undecaprenyl-diphospho-N-acetylmuramoyl-(N-acetylglucosamine)-L-alanyl-D-glutamyl-meso-2,6-diaminopimeloyl-D-alanyl-D-alanine + UDP (R05032, EC 2.4.1.227). Catalysed by UDP-N-acetylglucosamine--N-acetylmuramyl-(pentapeptide) pyrophosphoryl-undecaprenol N-acetylglucosamine transferase: murG.
* UDP-N-acetyl-3-(1-carboxyvinyl)-D-glucosamine => UDP-N-acetylmuramate. UDP-N-acetylmuramate + NADP+ <=> UDP-N-acetyl-3-(1-carboxyvinyl)-D-glucosamine + NADPH + H+ (R03192, EC 1.3.1.98). Catalysed by UDP-N-acetylmuramate dehydrogenase: murB.
* D-Alanine <=> D-Alanyl-D-alanine. ATP + 2 D-Alanine <=> ADP + Orthophosphate + D-Alanyl-D-alanine (R01150, EC 6.3.2.4). Catalysed by D-alanine-D-alanine ligase: ddlB (SPHFLASMR4Y_00093).
* trans,trans-Farnesyl diphosphate => di-trans,poly-cis-Undecaprenyl diphosphate. trans,trans-Farnesyl diphosphate + 8 Isopentenyl diphosphate <=> di-trans,poly-cis-Undecaprenyl diphosphate + 8 Diphosphate (R06447, EC 2.5.1.31). Catalysed by undecaprenyl diphosphate synthase: ispU (SPHFLASMR4Y_01295).
* di-trans,poly-cis-Undecaprenyl diphosphate => di-trans,poly-cis-Undecaprenyl phosphate. di-trans,poly-cis-Undecaprenyl diphosphate + H2O <=> di-trans,poly-cis-Undecaprenyl phosphate + Orthophosphate (R05627, EC 3.6.1.27). Catalysed by undecaprenyl-diphosphatase: uppP (SPHFLASMR4Y_02534).

Other genes on the map:
* mtgA (SPHFLASMR4Y_00892): monofunctional biosynthetic peptidoglycan transglycosylase [K03814; EC 2.4.99.28]
* pbpF (SPHFLASMR4Y_00022): penicillin-binding protein 1F [K05366; EC 2.4.99.28, 3.4.16.4]
* mrcA (SPHFLASMR4Y_00543): penicillin-binding protein 1A [K05366; EC 2.4.99.28, 3.4.16.4]
* pbpG (SPHFLASMR4Y_02281): penicillin-binding protein 2D [K05366; EC 2.4.99.28, 3.4.16.4]
* ftsW (SPHFLASMR4Y_00088): putative lipid II flippase FtsW [K03588; EC 2.4.99.28]
* mrdB (SPHFLASMR4Y_00947): rod shape-determining protein RodA [K05837; EC 2.4.99.28]
* mrdA (SPHFLASMR4Y_00946): penicillin-binding protein 2 [K05515; EC 3.4.16.4]
* ftsI (SPHFLASMR4Y_00083): peptidoglycan synthase FtsI [K03587; EC 3.4.16.4]
* dacC (SPHFLASMR4Y_00781): D-alanyl-D-alanine carboxypeptidase DacC [K07258; EC 3.4.16.4]

This pathway is Peptidoglycan biosynthesis - Sphingorhabdus sp. SMR4y.
KEGG pathway sfla00550
Class: Metabolism > Glycan biosynthesis and metabolism

Peptidoglycan is a macromolecule made of long aminosugar strands cross-linked by short peptides. It forms the cell wall in bacteria surrounding the cytoplasmic membrane. The glycan strands are typically comprised of repeating N-acetylglucosamine (GlcNAc) and N-acetylmuramic acid (MurNAc) disaccharides. Each MurNAc is linked to a peptide of three to five amino acid residues. Disaccharide subunits are first assembled on the cytoplasmic side of the bacterial membrane on a polyisoprenoid anchor (lipid I and II). Polymerization of disaccharide subunits by transglycosylases and cross-linking of glycan strands by transpeptidases occur on the other side of the membrane. Bacterial cell wall biosynthesis inhibitors form a major class of antibiotics.
